Cardiolipin Biosynthesis CL(i-12:0/i-12:0/18:2(9Z,11Z)/20:0) (SMP0431098)

Organism: Mus musculus
Category: Metabolite Pathway / Metabolic

Description:
Cardiolipin (CL) is an important component of the inner mitochondrial membrane where it constitutes about 20% of the total lipid composition. It is essential for the optimal function of numerous enzymes that are involved in mitochondrial energy metabolism (Wikipedia). Cardiolipin biosynthesis occurs mainly in the mitochondria, but there also exists an alternative synthesis route for CDP-diacylglycerol that takes place in the endoplasmic reticulum. This second route may supplement this pathway. All membrane-localized enzymes are coloured dark green in the image. First, dihydroxyacetone phosphate (or glycerone phosphate) from glycolysis is used by the cytosolic enzyme glycerol-3-phosphate dehydrogenase [NAD(+)] to synthesize sn-glycerol 3-phosphate. Second, the mitochondrial outer membrane enzyme glycerol-3-phosphate acyltransferase esterifies an acyl-group to the sn-1 position of sn-glycerol 3-phosphate to form 1-acyl-sn-glycerol 3-phosphate (lysophosphatidic acid or LPA). Third, the enzyme 1-acyl-sn-glycerol-3-phosphate acyltransferase converts LPA into phosphatidic acid (PA or 1,2-diacyl-sn-glycerol 3-phosphate) by esterifying an acyl-group to the sn-2 position of the glycerol backbone. PA is then transferred to the inner mitochondrial membrane to continue cardiolipin synthesis. Fourth, magnesium-dependent phosphatidate cytidylyltransferase catalyzes the conversion of PA into CDP-diacylglycerol. Fifth, CDP-diacylglycerol--glycerol-3-phosphate 3-phosphatidyltransferase synthesizes phosphatidylglycerophosphate (PGP). Sixth, phosphatidylglycerophosphatase and protein-tyrosine phosphatase dephosphorylates PGP to form phosphatidylglycerol (PG). Last, cardiolipin synthase catalyzes the synthesis of cardiolipin by transferring a phosphatidyl group from a second CDP-diacylglycerol to PG. It requires a divalent metal cation cofactor.

Proteins:
Glycerol-3-phosphate dehydrogenase [NAD(+)], cytoplasmic (Gpd1, P13707); Glycerol-3-phosphate dehydrogenase [NAD(+)], cytoplasmic (Gpd1, Q5DTS5); 1-Acyl-sn-glycerol-3-phosphate acyltransferase epsilon (Agpat5, Q9D1E8); 1-acyl-sn-glycerol-3-phosphate acyltransferase epsilon (Agpat5, Q8CGN6); Phosphatidate cytidylyltransferase 2 (Cds2, Q99L43); Phosphatidate cytidylyltransferase 2 (Cds2, Q6NSU1); CDP-diacylglycerol--glycerol-3-phosphate 3-phosphatidyltransferase, mitochondrial (Pgs1, Q8BHF7); CDP-diacylglycerol--glycerol-3-phosphate 3-phosphatidyltransferase, mitochondrial (Pgs1, Q8R4R7); Phosphatidylglycerophosphatase and protein-tyrosine phosphatase 1 (Ptpmt1, Q66GT5); Phosphatidylglycerophosphatase and protein-tyrosine phosphatase 1 (Ptpmt1, Q9D622); Glycerol-3-phosphate acyltransferase; Cardiolipin synthase

Genes in the diagram:
Gpam, Crls1

Metabolites:
CDP-DG(i-12:0/i-12:0); Coenzyme A; Cytidine monophosphate; Cytidine triphosphate; Dihydroxyacetone phosphate; Glycerol 3-phosphate; Hydrogen Ion; Isododecanoyl-CoA; LysoPA(i-12:0/0:0); NAD; NADH; PA(i-12:0/i-12:0); PG(16:0/16:0); PGP(i-12:0/i-12:0); Phosphate; Pyrophosphate; Water

Reactions among these elements:
1. Dihydroxyacetone phosphate + NADH => Glycerol 3-phosphate + NAD; catalysed by Glycerol-3-phosphate dehydrogenase [NAD(+)], cytoplasmic (Gpd1)
2. Isododecanoyl-CoA + Glycerol 3-phosphate => Coenzyme A + LysoPA(i-12:0/0:0); catalysed by Glycerol-3-phosphate acyltransferase
3. LysoPA(i-12:0/0:0) + Isododecanoyl-CoA => PA(i-12:0/i-12:0) + Coenzyme A; catalysed by 1-Acyl-sn-glycerol-3-phosphate acyltransferase epsilon
4. Cytidine triphosphate + PA(i-12:0/i-12:0) => Pyrophosphate + CDP-DG(i-12:0/i-12:0); catalysed by Phosphatidate cytidylyltransferase 2
5. CDP-DG(i-12:0/i-12:0) + Glycerol 3-phosphate => PGP(i-12:0/i-12:0) + Cytidine monophosphate; catalysed by CDP-diacylglycerol--glycerol-3-phosphate 3-phosphatidyltransferase, mitochondrial

References:
PMID 3027100, PMID 3755721, PMID 3015943, PMID 1721057, PMID 16682971, PMID 16141072